Skeletal Muscle ['T1(81398)'] (ACabbia/tissueModels-distance): Fatty acid oxidation (part 3 of 3)
Organism: an organism or community that the file does not name
438 reactions and 64 genes.
The model file names no subsystems; reactions are grouped by the subsystem or pathway that their identifiers have in BiGG, VMH, KEGG or MetaCyc, so a group may be only a fragment of its pathway.

- (R)-carnitine + sebacoylcoa <-> sebacoyl carnitine + coenzyme A(4-) in the peroxisome. production of sebacoyl carnitine, encoded by HGNC:2366.
- dodecanedioylcoa + (R)-carnitine <-> dodecanedioyl carnitine + coenzyme A(4-) in the peroxisome. production of dodecanedioyl carnitine, encoded by HGNC:2366.
- coenzyme A(4-) + H2O + NAD(1-) + dioxygen + 5-tetradecenoylcoa -> acetyl-CoA(4-) + cis-dodec-3-enoyl-CoA(4-) + hydrogen peroxide + H+ + NADH(2-) in the peroxisome. fatty acid beta xoidation(C14:1-->C12:1)x, encoded by HGNC:119 and HGNC:3247 and HGNC:5213 and HGNC:82.
- cis-dodec-3-enoyl-CoA(4-) -> trans-dodec-2-enoyl-CoA(4-) in the peroxisome. isomerization(C12:1)x, encoded by HGNC:14601 or HGNC:3247.
- coenzyme A(4-) + H2O + NAD(1-) + dioxygen + (3E,5Z)-tetradecadienoyl-CoA(4-) -> acetyl-CoA(4-) + hydrogen peroxide + H+ + NADH(2-) + (3Z,6Z)-dodecadienoyl-CoA(4-) in the peroxisome. fatty acid beta oxidation(C14:2-->C12:2)x, encoded by HGNC:119 and HGNC:3247 and HGNC:5213 and HGNC:82.
- 4 H+ + (3Z,6Z)-dodecadienoyl-CoA(4-) -> 2,6-dodecadienoylcoa in the peroxisome. isomerization(C12:2)x, encoded by HGNC:14601 or HGNC:3247.
- 2,6-dodecadienoylcoa + coenzyme A(4-) + H2O + NAD(1-) -> acetyl-CoA(4-) + cis-dec-4-enoyl-CoA + H+ + NADH(2-) in the peroxisome. fatty acid beta oxidation(C12:2-->C10:1)x, encoded by HGNC:3247 and HGNC:5213 and HGNC:82.
- cis-dec-4-enoyl-CoA + FAD -> (2-trans,4-cis)-deca-2,4-dienoyl-CoA + FADH2(2-) in the peroxisome. RE1519, no gene assigned.
- FAD + linoleoyl-CoA <-> trans,cis,cis-2,9,12-octadecatrienoyl-CoA + FADH2(2-) in the peroxisome. RE1516, no gene assigned.
- trans,cis,cis-2,9,12-octadecatrienoyl-CoA + H2O <-> (3S)-3-hydroxylinoleoyl-CoA in the peroxisome. RE1523, encoded by HGNC:3247.
- cis-dec-4-enoyl-CoA + dioxygen -> (2-trans,4-cis)-deca-2,4-dienoyl-CoA + hydrogen peroxide in the peroxisome. fatty acid beta oxidation(C10:1-->C10:2)x, encoded by HGNC:119.
- 5,8,11-tetradecatrienoylcoa + coenzyme A(4-) + H2O + NAD(1-) + dioxygen -> 3,6,9-dodecatrienoylcoa + acetyl-CoA(4-) + hydrogen peroxide + H+ + NADH(2-) in the peroxisome. fatty acid beta oxidation(C14:3-->C12:3)x, encoded by HGNC:119 and HGNC:3247 and HGNC:5213 and HGNC:82.
- 3,6,9-dodecatrienoylcoa -> 2,6,9-dodecatrienoylcoa in the peroxisome. isomerization(C12:3)x, encoded by HGNC:14601 or HGNC:3247.
- tetradecanedioylcoa + coenzyme A(4-) + H2O + NAD(1-) + dioxygen -> acetyl-CoA(4-) + dodecanedioylcoa + hydrogen peroxide + H+ + NADH(2-) in the peroxisome. fatty acid beta oxidation(C14DC-->C12DC)x, encoded by HGNC:119 and HGNC:3247 and HGNC:5213 and HGNC:82.
- coenzyme A(4-) + H2O + 7-hexadecenoylcoa + NAD(1-) + dioxygen -> acetyl-CoA(4-) + hydrogen peroxide + H+ + NADH(2-) + 5-tetradecenoylcoa in the peroxisome. fatty acid beta xoidation(C16:1-->C14:1)x, encoded by HGNC:119 and HGNC:3247 and HGNC:5213 and HGNC:82.
- 2,7,10-hexadecatrienoylcoa + coenzyme A(4-) + H2O + NAD(1-) -> acetyl-CoA(4-) + H+ + NADH(2-) + (3E,5Z)-tetradecadienoyl-CoA(4-) in the peroxisome. fatty acid beta oxidation(C16:3-->C14:2)x, encoded by HGNC:3247 and HGNC:5213 and HGNC:82.
- 2,7,10,13-hexadecatetraenoylcoa + coenzyme A(4-) + H2O + NAD(1-) -> 5,8,11-tetradecatrienoylcoa + acetyl-CoA(4-) + H+ + NADH(2-) in the peroxisome. fatty acid beta oxidation(C16:4-->C14:3)x, encoded by HGNC:3247 and HGNC:5213 and HGNC:82.
- coenzyme A(4-) + H2O + hexadecanedioylcoa + NAD(1-) + dioxygen -> acetyl-CoA(4-) + tetradecanedioylcoa + hydrogen peroxide + H+ + NADH(2-) in the peroxisome. fatty acid beta oxidation(C16DC-->C14DC)x, encoded by HGNC:119 and HGNC:3247 and HGNC:5213 and HGNC:82.
- coenzyme A(4-) + H2O + NAD(1-) + dioxygen + oleoyl-CoA(4-) -> acetyl-CoA(4-) + hydrogen peroxide + H+ + 7-hexadecenoylcoa + NADH(2-) in the peroxisome. fatty acid beta xoidation(C18:1-->C16:1)x, encoded by HGNC:119 and HGNC:3247 and HGNC:5213 and HGNC:82.
- 2,6,9,12-octadecatetraenoylcoa + coenzyme A(4-) + H2O + NAD(1-) -> 4,7,10-hexadecatrienoylcoa + acetyl-CoA(4-) + H+ + NADH(2-) in the peroxisome. fatty acid beta oxidation(C18:4-->C16:3)x, encoded by HGNC:3247 and HGNC:5213 and HGNC:82.
- 4,7,10-hexadecatrienoylcoa + dioxygen -> hydrogen peroxide + 2,4,7,10-hexadecatetraenoylcoa in the peroxisome. fatty acid beta oxidation(C16:3-->C16:4)x, encoded by HGNC:119.
- H+ + 2,4,7,10-hexadecatetraenoylcoa + NADPH(4-) -> 3,7,10-hexadecatrienoylcoa + NADP(3-) in the peroxisome. fatty acid beta oxidation(C16:4-->C16:3)x, encoded by HGNC:2754.
- 3,7,10-hexadecatrienoylcoa -> 2,7,10-hexadecatrienoylcoa in the peroxisome. isomerization(C16:3)x, encoded by HGNC:14601 or HGNC:3247.
- coenzyme A(4-) + H2O + NAD(1-) + dioxygen + (6Z,9Z,12Z,15Z)-octadecatetraenoyl-CoA(4-) -> 4,7,10,13-hexadecatetraenoylcoa + acetyl-CoA(4-) + hydrogen peroxide + H+ + NADH(2-) in the peroxisome. fatty acid beta oxidation(C18:4-->C16:4)x, encoded by HGNC:119 and HGNC:3247 and HGNC:5213 and HGNC:82.
- 4,7,10,13-hexadecatetraenoylcoa + dioxygen -> hydrogen peroxide + 2,4,7,10,13-hexadecapentaenoylcoa in the peroxisome. fatty acid beta oxidation(C16:4-->C16:5)x, encoded by HGNC:119.
- H+ + 2,4,7,10,13-hexadecapentaenoylcoa + NADPH(4-) -> 3,7,10,13-hexadecatetraenoylcoa + NADP(3-) in the peroxisome. fatty acid beta oxidation(C16:5-->C16:4)x, encoded by HGNC:2754.
- 3,7,10,13-hexadecatetraenoylcoa -> 2,7,10,13-hexadecatetraenoylcoa in the peroxisome. isomerization(C16:4)x, encoded by HGNC:14601 or HGNC:3247.
- coenzyme A(4-) + 11-eicosenoylcoa + H2O + NAD(1-) + dioxygen -> acetyl-CoA(4-) + hydrogen peroxide + H+ + NADH(2-) + oleoyl-CoA(4-) in the peroxisome. fatty acid beta xoidation(C20:1-->C18:1)x, encoded by HGNC:119 and HGNC:3247 and HGNC:5213 and HGNC:82.
- coenzyme A(4-) + 2,5,8,11,14-eicosapentaenoylcoa + H2O + NAD(1-) -> 3,6,9,12-octadecatetraenoylcoa + acetyl-CoA(4-) + H+ + NADH(2-) in the peroxisome. fatty acid beta oxidation(C20:5-->C18:4)x, encoded by HGNC:3247 and HGNC:5213 and HGNC:82.
- 3,6,9,12-octadecatetraenoylcoa -> 2,6,9,12-octadecatetraenoylcoa in the peroxisome. isomerization(C18:4)x, encoded by HGNC:14601 or HGNC:3247.
- coenzyme A(4-) + 13-docosenoylcoa + H2O + NAD(1-) + dioxygen -> acetyl-CoA(4-) + 11-eicosenoylcoa + hydrogen peroxide + H+ + NADH(2-) in the peroxisome. fatty acid beta oxidation(C22:1-->C20:1)x, encoded by HGNC:119 and HGNC:3247 and HGNC:5213 and HGNC:82.
- 2,7,10,13,16-docosapentenoylcoa + coenzyme A(4-) + H2O + NAD(1-) -> acetyl-CoA(4-) + 5,8,11,14-eicosatetraenoylcoa + H+ + NADH(2-) in the peroxisome. fatty acid beta oxidation(C22:5-->C20:4)x, encoded by HGNC:3247 and HGNC:5213 and HGNC:82.
- 5,8,11,14-eicosatetraenoylcoa + dioxygen -> 2,5,8,11,14-eicosapentaenoylcoa + hydrogen peroxide in the peroxisome. fatty acid beta oxidation(C20:4-->C20:5)x, encoded by HGNC:119.
- coenzyme A(4-) + H2O + NAD(1-) + (15Z)-tetracosenoyl-CoA(4-) + dioxygen -> acetyl-CoA(4-) + 13-docosenoylcoa + hydrogen peroxide + H+ + NADH(2-) in the peroxisome. fatty acid beta oxidation(C24:1-->C22:1)x, encoded by (HGNC:10606 and HGNC:119 and HGNC:5213) or (HGNC:119 and HGNC:5213 and HGNC:82).
- coenzyme A(4-) + H2O + NAD(1-) + dioxygen + tetracosanoyl-CoA(4-) -> acetyl-CoA(4-) + behenoyl-CoA(4-) + hydrogen peroxide + H+ + NADH(2-) in the peroxisome. Fatty acid beta oxidation(C24-->C22)x, encoded by HGNC:119 and HGNC:3247 and HGNC:5213 and HGNC:82.
- coenzyme A(4-) + behenoyl-CoA(4-) + H2O + NAD(1-) + dioxygen -> acetyl-CoA(4-) + icosanoyl-CoA + hydrogen peroxide + H+ + NADH(2-) in the peroxisome. Beta oxidation of long chain fatty acid, encoded by (HGNC:10606 and HGNC:119 and (HGNC:3247 or HGNC:5213)) or (HGNC:119 and (HGNC:3247 or HGNC:5213) and HGNC:82).
- (R)-carnitine + suberylcoa <-> suberyl carnitine + coenzyme A(4-) in the peroxisome. production of suberyl carnitine, encoded by HGNC:2366.
- cis-dec-4-enoyl-CoA + coenzyme A(4-) + H2O + NAD(1-) + NADPH(4-) + dioxygen -> acetyl-CoA(4-) + hydrogen peroxide + NADH(2-) + NADP(3-) + octanoyl-CoA(4-) in the peroxisome. Beta oxidation of long chain fatty acid, encoded by (HGNC:10606 and HGNC:119 and HGNC:2754 and (HGNC:3247 or HGNC:5213)) or (HGNC:119 and HGNC:2754 and (HGNC:3247 or HGNC:5213) and HGNC:82).
- coenzyme A(4-) + lauroyl-CoA(4-) + H2O + NAD(1-) + dioxygen -> acetyl-CoA(4-) + decanoyl-CoA(4-) + hydrogen peroxide + H+ + NADH(2-) in the peroxisome. Beta oxidation of long chain fatty acid, encoded by (HGNC:10606 and HGNC:119 and (HGNC:3247 or HGNC:5213)) or (HGNC:119 and (HGNC:3247 or HGNC:5213) and HGNC:82).
- C12:2 fatty acyl-coa, derived from C18:3 + coenzyme A(4-) + H2O + NAD(1-) -> acetyl-CoA(4-) + cis-dec-4-enoyl-CoA + H+ + NADH(2-) in the peroxisome. Beta oxidation of long chain fatty acid, encoded by (HGNC:10606 and (HGNC:3247 or HGNC:5213)) or ((HGNC:3247 or HGNC:5213) and HGNC:82).
- coenzyme A(4-) + H2O + NAD(1-) + dioxygen + myristoyl-CoA(4-) -> acetyl-CoA(4-) + lauroyl-CoA(4-) + hydrogen peroxide + H+ + NADH(2-) in the peroxisome. Beta oxidation of long chain fatty acid, encoded by (HGNC:10606 and HGNC:119 and (HGNC:3247 or HGNC:5213)) or (HGNC:119 and (HGNC:3247 or HGNC:5213) and HGNC:82).
- C14:2 fatty acyl-coa, derived from C18:3 + coenzyme A(4-) + H2O + NAD(1-) + dioxygen -> acetyl-CoA(4-) + C12:2 fatty acyl-coa, derived from C18:3 + hydrogen peroxide + H+ + NADH(2-) in the peroxisome. Beta oxidation of long chain fatty acid, encoded by (HGNC:10606 and HGNC:119 and (HGNC:3247 or HGNC:5213)) or (HGNC:119 and (HGNC:3247 or HGNC:5213) and HGNC:82).
- coenzyme A(4-) + H2O + NAD(1-) + dioxygen + palmitoyl-CoA(4-) -> acetyl-CoA(4-) + hydrogen peroxide + H+ + NADH(2-) + myristoyl-CoA(4-) in the peroxisome. Beta oxidation of long chain fatty acid, encoded by (HGNC:10606 and HGNC:119 and (HGNC:3247 or HGNC:5213)) or (HGNC:119 and (HGNC:3247 or HGNC:5213) and HGNC:82).
- dioxygen + myristoyl-CoA(4-) -> hydrogen peroxide + trans-tetradec-2-enoyl-CoA(4-) in the peroxisome. EC:1.3.3.6, encoded by HGNC:119 or HGNC:121.
- H2O + trans-tetradec-2-enoyl-CoA(4-) -> (S)-3-hydroxytetradecanoyl-CoA(4-) in the peroxisome. (S)-3-Hydroxytetradecanoyl-CoA hydro-lyase Fatty acid elongation in mitochondria / Fatty acid metabolism EC:4.2.1.17, encoded by HGNC:3151 and HGNC:3247 and HGNC:4801.
- C16:3 fatty acyl-coa, derived from C18:3 + coenzyme A(4-) + H2O + NAD(1-) + NADPH(4-) + dioxygen -> acetyl-CoA(4-) + C14:2 fatty acyl-coa, derived from C18:3 + hydrogen peroxide + NADH(2-) + NADP(3-) in the peroxisome. Beta oxidation of long chain fatty acid, encoded by (HGNC:10606 and HGNC:119 and HGNC:2754 and (HGNC:3247 or HGNC:5213)) or (HGNC:119 and HGNC:2754 and (HGNC:3247 or HGNC:5213) and HGNC:82).
- coenzyme A(4-) + H2O + gamma-linolenoyl-CoA(4-) + NAD(1-) + dioxygen -> acetyl-CoA(4-) + C16:3 fatty acyl-coa, derived from C18:3 + hydrogen peroxide + H+ + NADH(2-) in the peroxisome. Beta oxidation of long chain fatty acid, encoded by (HGNC:10606 and HGNC:119 and (HGNC:3247 or HGNC:5213)) or (HGNC:119 and (HGNC:3247 or HGNC:5213) and HGNC:82).
- C18:4 fatty acyl-coa + coenzyme A(4-) + H2O + NAD(1-) -> acetyl-CoA(4-) + C16:3 fatty acyl-coa, derived from C18:3 + H+ + NADH(2-) in the peroxisome. Beta oxidation of long chain fatty acid, encoded by (HGNC:10606 and (HGNC:3247 or HGNC:5213)) or ((HGNC:3247 or HGNC:5213) and HGNC:82).
- coenzyme A(4-) + H2O + NAD(1-) + dioxygen + (6Z,9Z,12Z,15Z)-octadecatetraenoyl-CoA(4-) -> acetyl-CoA(4-) + C16:4 fatty acyl-coa, derived from C18:4 + hydrogen peroxide + H+ + NADH(2-) in the peroxisome. Beta oxidation of fatty acid, encoded by (HGNC:10606 and HGNC:119 and (HGNC:3247 or HGNC:5213)) or (HGNC:119 and (HGNC:3247 or HGNC:5213) and HGNC:82).
- C18:5 fatty acyl-coa, derived from C20:5 + coenzyme A(4-) + H2O + NAD(1-) -> acetyl-CoA(4-) + C16:4 fatty acyl-coa, derived from C18:4 + H+ + NADH(2-) in the peroxisome. Beta oxidation of fatty acid, encoded by (HGNC:10606 and (HGNC:3247 or HGNC:5213)) or ((HGNC:3247 or HGNC:5213) and HGNC:82).
- (11Z)-eicosenoyl-CoA(4-) + coenzyme A(4-) + H2O + NAD(1-) + dioxygen -> acetyl-CoA(4-) + hydrogen peroxide + H+ + NADH(2-) + oleoyl-CoA(4-) in the peroxisome. Beta oxidation of long chain fatty acid, encoded by (HGNC:10606 and HGNC:119 and (HGNC:3247 or HGNC:5213)) or (HGNC:119 and (HGNC:3247 or HGNC:5213) and HGNC:82).
- arachidonoyl-CoA(4-) + coenzyme A(4-) + H2O + NAD(1-) + dioxygen -> acetyl-CoA(4-) + C18:4 fatty acyl-coa + hydrogen peroxide + H+ + NADH(2-) in the peroxisome. Beta oxidation of long chain fatty acid, encoded by (HGNC:10606 and HGNC:119 and (HGNC:3247 or HGNC:5213)) or (HGNC:119 and (HGNC:3247 or HGNC:5213) and HGNC:82).
- erucoyl-CoA(4-) + coenzyme A(4-) + H2O + NAD(1-) + dioxygen -> acetyl-CoA(4-) + (11Z)-eicosenoyl-CoA(4-) + hydrogen peroxide + H+ + NADH(2-) in the peroxisome. Beta oxidation of long chain fatty acid, encoded by (HGNC:10606 and HGNC:119 and (HGNC:3247 or HGNC:5213)) or (HGNC:119 and (HGNC:3247 or HGNC:5213) and HGNC:82).
- coenzyme A(4-) + docosa-4,7,10,13,16-pentaenoyl coenzyme A + H2O + NAD(1-) + NADPH(4-) + dioxygen -> acetyl-CoA(4-) + arachidonoyl-CoA(4-) + hydrogen peroxide + NADH(2-) + NADP(3-) in the peroxisome. Beta oxidation of long chain fatty acid, encoded by (HGNC:10606 and HGNC:119 and HGNC:2754 and (HGNC:3247 or HGNC:5213)) or (HGNC:119 and HGNC:2754 and (HGNC:3247 or HGNC:5213) and HGNC:82).
- arachidonoyl-CoA(4-) + dioxygen -> 2-trans-cis,cis,cis,cis-4,8,11,14-eicosapentaenoyl-CoA + hydrogen peroxide in the peroxisome. RE2985, encoded by HGNC:119 or HGNC:120 or HGNC:121.
- coenzyme A(4-) + H2O + NAD(1-) + (15Z)-tetracosenoyl-CoA(4-) + dioxygen -> acetyl-CoA(4-) + erucoyl-CoA(4-) + hydrogen peroxide + H+ + NADH(2-) in the peroxisome. Beta oxidation of long chain fatty acid, encoded by (HGNC:10606 and HGNC:119 and (HGNC:3247 or HGNC:5213)) or (HGNC:119 and (HGNC:3247 or HGNC:5213) and HGNC:82).
- H2O + succinyl-CoA(5-) -> coenzyme A(4-) + H+ + succinate(2-) in the peroxisome. thioesterification of succinyl coa for release into cytosol (EC 3.1.2.3), encoded by HGNC:15919 or HGNC:19748.
- 2,4,7,10,13,16-docosahexenoylcoa + H+ + NADPH(4-) -> 3,7,10,13,16-docosapentenoylcoa + NADP(3-) in the peroxisome. fatty acid beta oxidation(C22:6-->C22:5)x, encoded by HGNC:2754.
- 3,7,10,13,16-docosapentenoylcoa -> 2,7,10,13,16-docosapentenoylcoa in the peroxisome. isomerization(C22:5)x, encoded by HGNC:14601 or HGNC:3247.
- gamma-linolenoyl-CoA(4-) + dioxygen -> 2E,6Z,9Z,12Z-octadecatetraenoyl-CoA + hydrogen peroxide in the peroxisome. RE2997, encoded by HGNC:119 or HGNC:120 or HGNC:121.
- 2E,6Z,9Z,12Z-octadecatetraenoyl-CoA + H2O <-> 3(S)-hydroxy-6Z,9Z,12Z-octadecatrienoyl-CoA in the peroxisome. RE2990, encoded by HGNC:3247.
- 3alpha,7alpha,12alpha-trihydroxy-5beta-cholestan-26-oyl-CoA <-> (25R)-3alpha,7alpha,12alpha-trihydroxy-5beta-cholestan-26-oyl-CoA(4-) + 4 H+ in the peroxisome. RE2624, encoded by HGNC:451.
- trans-2-cis,cis,cis-8,11,14-eicosatetraenoyl-CoA + H2O <-> 3(S)-hydroxy-dihomo-gama-linolenoyl-CoA in the peroxisome. RE2986, encoded by HGNC:3247.
- trans-2-cis-8-tetradecadienoyl-CoA + H2O <-> (3S)-3-hydroxy-cis-8-tetradecenoyl-CoA in the mitochondrion. RE3004, encoded by HGNC:3151 or HGNC:3247 or HGNC:4801 or HGNC:4803.
- 4(R),8-dimethyl-trans-2-nonenoyl-CoA + H2O <-> 3(S)-hydroxy-4(R),8-dimethyl-nonanoyl-CoA in the mitochondrion. RE3192, encoded by HGNC:3151 or HGNC:3247 or HGNC:4801 or HGNC:4803.
- 3alpha,7alpha,12alpha-trihydroxy-5beta-cholestan-26-oyl-CoA + dioxygen -> 3alpha,7alpha,12alpha-trihydroxy-5beta-cholest-24-en-26-oyl-CoA + hydrogen peroxide + 4 H+ in the peroxisome. RE3247, encoded by HGNC:119 or HGNC:120 or HGNC:121.
- (R)-carnitine + propionyl-CoA(4-) -> coenzyme A(4-) + O-propanoylcarnitine in the cytoplasm. production of propionylcarnitine, encoded by HGNC:18540 or HGNC:2328 or HGNC:2329.
- H2O + NAD(1-) + 2-hydroxyphytanoyl-CoA(4-) -> formyl-CoA(4-) + 2 H+ + NADH(2-) + pristanic acid in the peroxisome. fatty acid alpha oxidation(2-Hydroxyphytanoyl-CoA)(nad)x, encoded by HGNC:17856 and HGNC:403.
- FAD + H2O + palmitoyl-CoA(4-) -> (S)-3-hydroxypalmitoyl-CoA(4-) + FADH2(2-) in the mitochondrion. fatty acid beta oxidation(C16-->C16OH)m, encoded by HGNC:4801 and HGNC:92.
- (S)-3-hydroxypalmitoyl-CoA(4-) + NAD(1-) -> 3-oxopalmitoyl-CoA(4-) + H+ + NADH(2-) in the mitochondrion. (S)-3-Hydroxyhexadecanoyl-CoA:NAD+ oxidoreductase Fatty acid elongation in mitochondria / Fatty acid metabolism EC:1.1.1.211 EC:1.1.1.35, encoded by HGNC:3247 and HGNC:4799 and HGNC:4801.
- (S)-3-hydroxypalmitoyl-CoA(4-) [mitochondrion] <-> (S)-3-hydroxypalmitoyl-CoA(4-) [cytoplasm]. transport of 3-hydroxyhexadecanoylcoa from mitochondria into the cytosol, encoded by HGNC:2690.
- FAD + H2O + linoleoyl-CoA -> 3-hydroxyoctadecadienoylcoa + FADH2(2-) in the mitochondrion. fatty acid beta oxidation(C18:2-->C18:2OH)m, encoded by HGNC:4801 and HGNC:92.
- 3-hydroxyoctadecadienoylcoa [mitochondrion] <-> 3-hydroxyoctadecadienoylcoa [cytoplasm]. transport of 3-hydroxyoctadecadienoyl coa from mitochondria into cytosol, encoded by HGNC:2690.
- docosa-4,7,10,13,16-pentaenoyl coenzyme A + FAD -> 2,4,7,10,13,16-docosahexenoylcoa + FADH2(2-) in the mitochondrion. fatty acid beta oxidation(C22:5-->C22:6)m, encoded by HGNC:92.
- 2,4,7,10,13,16-docosahexenoylcoa + H+ + NADPH(4-) -> 3,7,10,13,16-docosapentenoylcoa + NADP(3-) in the mitochondrion. fatty acid beta oxidation(C22:6-->C22:5)m, encoded by HGNC:2753.
- 3,7,10,13,16-docosapentenoylcoa -> 2,7,10,13,16-docosapentenoylcoa in the mitochondrion. isomerization(C22:5)m, encoded by HGNC:2703.
- docosa-4,7,10,13,16-pentaenoyl coenzyme A + dioxygen -> 2,4,7,10,13,16-docosahexenoylcoa + hydrogen peroxide in the peroxisome. fatty acid beta oxidation(C22:5-->C22:6)x, encoded by HGNC:119.
- docosahexaenoyl-CoA(4-) + FAD -> 2,4,7,10,13,16,19-docosaheptenoylcoa + FADH2(2-) in the mitochondrion. fatty acid beta oxidation(C22:6-->C22:7)m, encoded by HGNC:92.
- 2,4,7,10,13,16,19-docosaheptenoylcoa + H+ + NADPH(4-) -> 3,7,10,13,16,19-docosahexenoylcoa + NADP(3-) in the mitochondrion. fatty acid beta oxidation(C22:7-->C22:6)m, encoded by HGNC:2753.
- 3,7,10,13,16,19-docosahexenoylcoa -> 2,7,10,13,16,19-docosahexenoylcoa in the mitochondrion. isomerization(C22:6)m, encoded by HGNC:2703.
- 3-methylbut-2-enoyl-CoA(4-) + H2O + 4 H+ -> 3-hydroxyisovaleryl-CoA in the mitochondrion. fatty acid beta oxidation(C5-->C5OH)m, no gene assigned.
- 3-hydroxyisovaleryl-CoA [mitochondrion] <-> 3-hydroxyisovaleryl-CoA [cytoplasm]. transport of 3-hydroxyisovalerylcoa from mitochondria into the cytosol, encoded by HGNC:2690.
- H2O + 2 NAD(1-) + 16-hydroxypalmitate -> H+ + hexadecanedioic acid + 2 NADH(2-) in the cytoplasm. fatty acid omega oxidation(w-OHC16-->C16DC)c, encoded by HGNC:253 and HGNC:403.
- 2-methylcrotonoyl-CoA(4-) [mitochondrion] <-> 2-methylcrotonoyl-CoA(4-) [cytoplasm]. transport of 2-methylcrotonoyl-CoA into cytosol, encoded by HGNC:2690.
- (R)-3-hydroxybutanoyl-CoA(4-) [mitochondrion] <-> (R)-3-hydroxybutanoyl-CoA(4-) [cytoplasm]. transport of (R)-3-hydroxybutanoyl-CoA into cytosol, encoded by HGNC:2690.
- decanoate [extracellular space] <-> decanoate [cytoplasm]. transport of Decanoate (n-C10:0) into the cell by diffusion, encoded by HGNC:10996.
- decanoate [cytoplasm] <-> decanoate [endoplasmic reticulum]. transport of Decanoate (n-C10:0) into the E.R. by diffusion, no gene assigned.
- decanoate + H+ + NADPH(4-) + dioxygen -> H2O + NADP(3-) + w-hydroxydecanoicacid in the endoplasmic reticulum. fatty acid omega oxidation(MC10-->w-OHMC10)er, encoded by HGNC:2645 and HGNC:2646.
- w-hydroxydecanoicacid [endoplasmic reticulum] <-> w-hydroxydecanoicacid [cytoplasm]. transport of w-hydroxydecanoic acid by diffusion, no gene assigned.
- H2O + 2 NAD(1-) + w-hydroxydecanoicacid -> 3 H+ + 2 NADH(2-) + sebacic acid in the cytoplasm. fatty acid omega oxidation(w-OHMC10-->DC10)c, encoded by HGNC:253 and HGNC:403.
- behenate [extracellular space] <-> behenate [cytoplasm]. uptake of docosanoic acid by cells by diffusion, no gene assigned.
- glutaryl-CoA(5-) [mitochondrion] <-> glutaryl-CoA(5-) [cytoplasm]. transport of glutaryl-CoA(5-) from mitochondria into cytosol, encoded by HGNC:2690.
- (S)-3-hydroxydecanoyl-CoA(4-) [mitochondrion] <-> (S)-3-hydroxydecanoyl-CoA(4-) [cytoplasm]. transport of (S)-3-Hydroxydecanoyl-CoA from mitochondria into the cytosol, encoded by HGNC:2690.
- isovaleryl-CoA(4-) [mitochondrion] -> isovaleryl-CoA(4-) [cytoplasm]. transport of Isovaleryl-CoA from mitochondria into cytosol, encoded by HGNC:2690.
- O-tetradecanoyl-L-carnitine [cytoplasm] -> O-tetradecanoyl-L-carnitine [extracellular space]. transport of myristoyl carnitine into extra cellular space, no gene assigned.
- ATP(4-) + coenzyme A(4-) + palmitate -> AMP(2-) + palmitoyl-CoA(4-) + diphosphate(3-) in the endoplasmic reticulum. Palmitate:CoA ligase (AMP-forming) Fatty acid metabolism EC:6.2.1.3, encoded by HGNC:10996 or HGNC:16496 or HGNC:16526 or HGNC:24174 or HGNC:3569 or HGNC:3570 or HGNC:3571.
- ATP(4-) + coenzyme A(4-) + palmitoleate <-> palmitoleoyl-CoA(4-) + AMP(2-) + diphosphate(3-) in the endoplasmic reticulum. EC:6.2.1.3, encoded by HGNC:10996 or HGNC:16496 or HGNC:16526 or HGNC:24174 or HGNC:3569 or HGNC:3570 or HGNC:3571.
- palmitoleoyl-CoA(4-) + (R)-carnitine <-> coenzyme A(4-) + O-palmitoleoylcarnitine in the endoplasmic reticulum. Palmitoyl-CoA:L-carnitine O-palmitoyltransferase Fatty acid metabolism EC:2.3.1.21, no gene assigned.
- coenzyme A(4-) + O-palmitoyl-L-carnitine -> (R)-carnitine + palmitoyl-CoA(4-) in the endoplasmic reticulum. Palmitoyl-CoA:L-carnitine O-palmitoyltransferase Fatty acid metabolism EC:2.3.1.21, no gene assigned.
- (R)-carnitine + linoleoyl-CoA <-> coenzyme A(4-) + O-linoelaidylcarnitine in the endoplasmic reticulum. Palmitoyl-CoA:L-carnitine O-palmitoyltransferase Fatty acid metabolism EC:2.3.1.21, no gene assigned.
- arachidonoyl-CoA(4-) + (R)-carnitine <-> C20:4 carnitine + coenzyme A(4-) in the endoplasmic reticulum. Palmitoyl-CoA:L-carnitine O-palmitoyltransferase Fatty acid metabolism EC:2.3.1.21, no gene assigned.
- ATP(4-) + coenzyme A(4-) + palmitoleate -> AMP(2-) + (E)-hexadec-2-enoyl-CoA(4-) + diphosphate(3-) in the endoplasmic reticulum. EC:6.2.1.3, encoded by HGNC:10996 or HGNC:16496 or HGNC:16526 or HGNC:24174 or HGNC:3569 or HGNC:3570 or HGNC:3571.
- ATP(4-) + coenzyme A(4-) + alpha-linolenate <-> AMP(2-) + alpha-linolenoyl-CoA + diphosphate(3-) in the endoplasmic reticulum. RE3114, encoded by HGNC:10996 or HGNC:16496 or HGNC:16526 or HGNC:3569 or HGNC:3570 or HGNC:3571.
- ATP(4-) + coenzyme A(4-) + all-cis-5,8,11,14,17-icosapentaenoate <-> AMP(2-) + diphosphate(3-) + (5Z,8Z,11Z,14Z,17Z)-icosapentaenoyl-CoA(4-) in the endoplasmic reticulum. RE3132, encoded by HGNC:10996 or HGNC:16496 or HGNC:16526 or HGNC:3569 or HGNC:3570 or HGNC:3571.
- ATP(4-) + coenzyme A(4-) + (6Z,9Z,12Z,15Z,18Z,21Z)-tetracosahexaenoate <-> AMP(2-) + diphosphate(3-) + (6Z,9Z,12Z,15Z,18Z,21Z)-tetracosahexaenoyl-CoA(4-) in the endoplasmic reticulum. RE3146, encoded by HGNC:10996 or HGNC:16496 or HGNC:16526 or HGNC:3569 or HGNC:3570 or HGNC:3571.
- ATP(4-) + coenzyme A(4-) + (6Z,9Z,12Z,15Z,18Z)-tetracosapentaenoate <-> AMP(2-) + diphosphate(3-) + (6Z,9Z,12Z,15Z,18Z)-tetracosapentaenoyl-CoA(4-) in the endoplasmic reticulum. RE3160, encoded by HGNC:10996 or HGNC:16496 or HGNC:16526 or HGNC:3569 or HGNC:3570 or HGNC:3571.
- ATP(4-) + coenzyme A(4-) + stearate -> AMP(2-) + diphosphate(3-) + stearoyl-CoA(4-) in the endoplasmic reticulum. EC:6.2.1.3, encoded by HGNC:10996 or HGNC:16496 or HGNC:16526 or HGNC:24174 or HGNC:3569 or HGNC:3570 or HGNC:3571.
- ATP(4-) + coenzyme A(4-) + oleate -> AMP(2-) + oleoyl-CoA(4-) + diphosphate(3-) in the endoplasmic reticulum. EC:6.2.1.3, encoded by HGNC:10996 or HGNC:16496 or HGNC:16526 or HGNC:24174 or HGNC:3569 or HGNC:3570 or HGNC:3571.
- ATP(4-) + coenzyme A(4-) + linoleate -> AMP(2-) + linoleoyl-CoA + diphosphate(3-) in the endoplasmic reticulum. EC:6.2.1.3, encoded by HGNC:10996 or HGNC:16496 or HGNC:16526 or HGNC:24174 or HGNC:3569 or HGNC:3570 or HGNC:3571.
- ATP(4-) + coenzyme A(4-) + alpha-linolenate -> AMP(2-) + gamma-linolenoyl-CoA(4-) + diphosphate(3-) in the endoplasmic reticulum. EC:6.2.1.3, encoded by HGNC:10996 or HGNC:16496 or HGNC:16526 or HGNC:24174 or HGNC:3569 or HGNC:3570 or HGNC:3571.
- ATP(4-) + coenzyme A(4-) + gamma-linolenate -> AMP(2-) + gamma-linolenoyl-CoA(4-) + diphosphate(3-) in the endoplasmic reticulum. EC:6.2.1.3, encoded by HGNC:10996 or HGNC:16496 or HGNC:16526 or HGNC:24174 or HGNC:3569 or HGNC:3570 or HGNC:3571.
- arachidonate + ATP(4-) + coenzyme A(4-) -> AMP(2-) + arachidonoyl-CoA(4-) + diphosphate(3-) in the endoplasmic reticulum. EC:6.2.1.3 (EC 6.2.1.15), encoded by HGNC:10996 or HGNC:16496 or HGNC:16526 or HGNC:24174 or HGNC:3569 or HGNC:3570 or HGNC:3571.
- ATP(4-) + coenzyme A(4-) + hexadecanedioic acid -> AMP(2-) + 2 H+ + hexadecanedioylcoa + diphosphate(3-) in the endoplasmic reticulum. fatty acid activation(C16DC)er, encoded by HGNC:16526.
- hexadecanedioylcoa [endoplasmic reticulum] <-> hexadecanedioylcoa [cytoplasm]. transport of hexadecanedioyl coa, encoded by HGNC:2690.
- hexadecanedioylcoa [endoplasmic reticulum] -> hexadecanedioylcoa [peroxisome]. transport of hexadecanedioyl coa, encoded by HGNC:2690.
- undecanoyl-CoA(4-) + coenzyme A(4-) + FAD + H2O + NAD(1-) -> acetyl-CoA(4-) + nonanoyl-CoA(4-) + FADH2(2-) + H+ + NADH(2-) in the mitochondrion. Beta oxidation of long chain fatty acid (odd chain), encoded by (HGNC:4801 and HGNC:4803 and HGNC:88) or (HGNC:4801 and HGNC:4803 and HGNC:89) or (HGNC:4801 and HGNC:4803 and HGNC:92).
- nonanoyl-CoA(4-) + coenzyme A(4-) + FAD + H2O + NAD(1-) -> acetyl-CoA(4-) + heptanoyl-CoA(4-) + FADH2(2-) + H+ + NADH(2-) in the mitochondrion. Beta oxidation of long chain fatty acid (odd chain), encoded by (HGNC:4801 and HGNC:4803 and HGNC:88) or (HGNC:4801 and HGNC:4803 and HGNC:89) or (HGNC:4801 and HGNC:4803 and HGNC:92).
- heptanoyl-CoA(4-) + coenzyme A(4-) + FAD + H2O + NAD(1-) -> acetyl-CoA(4-) + pentanoyl-CoA(4-) + FADH2(2-) + H+ + NADH(2-) in the mitochondrion. Beta oxidation of long chain fatty acid (odd chain), encoded by (HGNC:4801 and HGNC:4803 and HGNC:88) or (HGNC:4801 and HGNC:4803 and HGNC:89) or (HGNC:4801 and HGNC:4803 and HGNC:90) or (HGNC:4801 and HGNC:4803 and HGNC:91).
- pentanoyl-CoA(4-) + coenzyme A(4-) + FAD + H2O + NAD(1-) -> acetyl-CoA(4-) + FADH2(2-) + H+ + NADH(2-) + propionyl-CoA(4-) in the mitochondrion. Beta oxidation of long chain fatty acid (odd chain), encoded by (HGNC:4801 and HGNC:4803 and HGNC:88) or (HGNC:4801 and HGNC:4803 and HGNC:89) or (HGNC:4801 and HGNC:4803 and HGNC:90) or (HGNC:4801 and HGNC:4803 and HGNC:91).
- C12:1 fatty acyl-coa, derived from C18:1 + coenzyme A(4-) + H2O + NAD(1-) -> acetyl-CoA(4-) + decanoyl-CoA(4-) + H+ + NADH(2-) in the mitochondrion. Beta oxidation fatty acid, encoded by (HGNC:14601 and HGNC:4801 and HGNC:4803) or (HGNC:2703 and HGNC:4801 and HGNC:4803).
- C12:2 fatty acyl-coa, derived from C18:2 + coenzyme A(4-) + H2O + NAD(1-) -> acetyl-CoA(4-) + C10:1 fatty acyl-coa, derived from C18:2 + H+ + NADH(2-) in the mitochondrion. Beta oxidation of fatty acid, encoded by (HGNC:14601 and HGNC:4801 and HGNC:4803) or (HGNC:2703 and HGNC:4801 and HGNC:4803).
- tridecanoyl-CoA(4-) + coenzyme A(4-) + FAD + H2O + NAD(1-) -> acetyl-CoA(4-) + undecanoyl-CoA(4-) + FADH2(2-) + H+ + NADH(2-) in the mitochondrion. Beta oxidation of long chain fatty acid (odd chain), encoded by (HGNC:21497 and HGNC:4801 and HGNC:4803) or (HGNC:4801 and HGNC:4803 and HGNC:88) or (HGNC:4801 and HGNC:4803 and HGNC:89) or (HGNC:4801 and HGNC:4803 and HGNC:92).
- C14:1 fatty acyl-coa, derived from C18:1 + coenzyme A(4-) + FAD + H2O + NAD(1-) -> acetyl-CoA(4-) + C12:1 fatty acyl-coa, derived from C18:1 + FADH2(2-) + H+ + NADH(2-) in the mitochondrion. Beta oxidation fatty acid, encoded by (HGNC:21497 and HGNC:4801 and HGNC:4803) or (HGNC:4801 and HGNC:4803 and HGNC:88) or (HGNC:4801 and HGNC:4803 and HGNC:89) or (HGNC:4801 and HGNC:4803 and HGNC:92).
- C14:2 fatty acyl-coa, derived from C18:2 + coenzyme A(4-) + FAD + H2O + NAD(1-) -> acetyl-CoA(4-) + C12:2 fatty acyl-coa, derived from C18:2 + FADH2(2-) + H+ + NADH(2-) in the mitochondrion. Beta oxidation of fatty acid, encoded by (HGNC:21497 and HGNC:4801 and HGNC:4803) or (HGNC:4801 and HGNC:4803 and HGNC:88) or (HGNC:4801 and HGNC:4803 and HGNC:89) or (HGNC:4801 and HGNC:4803 and HGNC:92).
- coenzyme A(4-) + FAD + H2O + NAD(1-) + pentadecanoyl Coenzyme A -> acetyl-CoA(4-) + tridecanoyl-CoA(4-) + FADH2(2-) + H+ + NADH(2-) in the mitochondrion. Beta oxidation of long chain fatty acid (odd chain), encoded by (HGNC:21497 and HGNC:4801 and HGNC:4803) or (HGNC:4801 and HGNC:4803 and HGNC:88) or (HGNC:4801 and HGNC:4803 and HGNC:89) or (HGNC:4801 and HGNC:4803 and HGNC:92).
- coenzyme A(4-) + FAD + H2O + NAD(1-) + palmitoyl-CoA(4-) -> acetyl-CoA(4-) + FADH2(2-) + H+ + NADH(2-) + myristoyl-CoA(4-) in the mitochondrion. Beta oxidation of long chain fatty acid, encoded by (HGNC:21497 and HGNC:4801 and HGNC:4803) or (HGNC:4801 and HGNC:4803 and HGNC:88) or (HGNC:4801 and HGNC:4803 and HGNC:89) or (HGNC:4801 and HGNC:4803 and HGNC:92).
- C16:1 fatty acyl-coa, derived from C18:1 + coenzyme A(4-) + FAD + H2O + NAD(1-) -> acetyl-CoA(4-) + C14:1 fatty acyl-coa, derived from C18:1 + FADH2(2-) + H+ + NADH(2-) in the mitochondrion. Beta oxidation fatty acid, encoded by (HGNC:21497 and HGNC:4801 and HGNC:4803) or (HGNC:4801 and HGNC:4803 and HGNC:88) or (HGNC:4801 and HGNC:4803 and HGNC:89) or (HGNC:4801 and HGNC:4803 and HGNC:92).
- C16:2 fatty acyl-coa, derived from C18:2 + coenzyme A(4-) + FAD + H2O + NAD(1-) -> acetyl-CoA(4-) + C14:2 fatty acyl-coa, derived from C18:2 + FADH2(2-) + H+ + NADH(2-) in the mitochondrion. Beta oxidation of fatty acid, encoded by (HGNC:21497 and HGNC:4801 and HGNC:4803) or (HGNC:4801 and HGNC:4803 and HGNC:88) or (HGNC:4801 and HGNC:4803 and HGNC:89) or (HGNC:4801 and HGNC:4803 and HGNC:92).
- C16:2 fatty acyl-coa, derived from C18:2 + coenzyme A(4-) + FAD + H2O + NAD(1-) -> acetyl-CoA(4-) + C14:2 fatty acyl-coa, derived from C18:3 + FADH2(2-) + H+ + NADH(2-) in the mitochondrion. Beta oxidation of fatty acid, encoded by (HGNC:21497 and HGNC:4801 and HGNC:4803) or (HGNC:4801 and HGNC:4803 and HGNC:88) or (HGNC:4801 and HGNC:4803 and HGNC:89) or (HGNC:4801 and HGNC:4803 and HGNC:92).
- C16:3 fatty acyl-coa, derived from C18:3 + coenzyme A(4-) + FAD + H2O + NAD(1-) -> acetyl-CoA(4-) + C14:3 fatty acyl-coa, derived from C18:3 + FADH2(2-) + H+ + NADH(2-) in the mitochondrion. Beta oxidation of fatty acid, encoded by (HGNC:21497 and HGNC:4801 and HGNC:4803) or (HGNC:4801 and HGNC:4803 and HGNC:88) or (HGNC:4801 and HGNC:4803 and HGNC:89) or (HGNC:4801 and HGNC:4803 and HGNC:92).
- coenzyme A(4-) + FAD + H2O + heptadecanoyl coa + NAD(1-) -> acetyl-CoA(4-) + FADH2(2-) + H+ + NADH(2-) + pentadecanoyl Coenzyme A in the mitochondrion. Beta oxidation of long chain fatty acid (odd chain), encoded by (HGNC:21497 and HGNC:4801 and HGNC:4803) or (HGNC:4801 and HGNC:4803 and HGNC:88) or (HGNC:4801 and HGNC:4803 and HGNC:89) or (HGNC:4801 and HGNC:4803 and HGNC:92).
- coenzyme A(4-) + FAD + H2O + NAD(1-) + trans-2-octadecenoyl-CoA -> acetyl-CoA(4-) + C16:1 fatty acyl-coa, derived from C18:1 + FADH2(2-) + H+ + NADH(2-) in the mitochondrion. Beta oxidation fatty acid, encoded by (HGNC:21497 and HGNC:4801 and HGNC:4803) or (HGNC:4801 and HGNC:4803 and HGNC:88) or (HGNC:4801 and HGNC:4803 and HGNC:89) or (HGNC:4801 and HGNC:4803 and HGNC:92).
- coenzyme A(4-) + FAD + H2O + linoelaidyl coenzyme A + NAD(1-) -> acetyl-CoA(4-) + C16:2 fatty acyl-coa, derived from C18:2 + FADH2(2-) + H+ + NADH(2-) in the mitochondrion. Beta oxidation of fatty acid, encoded by (HGNC:21497 and HGNC:4801 and HGNC:4803) or (HGNC:4801 and HGNC:4803 and HGNC:88) or (HGNC:4801 and HGNC:4803 and HGNC:89) or (HGNC:4801 and HGNC:4803 and HGNC:92).
- coenzyme A(4-) + FAD + H2O + linoleoyl-CoA + NAD(1-) -> acetyl-CoA(4-) + C16:2 fatty acyl-coa, derived from C18:2 + FADH2(2-) + H+ + NADH(2-) in the mitochondrion. Beta oxidation of fatty acid, encoded by (HGNC:21497 and HGNC:4801 and HGNC:4803) or (HGNC:4801 and HGNC:4803 and HGNC:88) or (HGNC:4801 and HGNC:4803 and HGNC:89) or (HGNC:4801 and HGNC:4803 and HGNC:92).
- coenzyme A(4-) + FAD + H2O + alpha-linolenoyl-CoA + NAD(1-) -> acetyl-CoA(4-) + C16:3 fatty acyl-coa, derived from C18:3 + FADH2(2-) + H+ + NADH(2-) in the mitochondrion. Beta oxidation of fatty acid, encoded by (HGNC:21497 and HGNC:4801 and HGNC:4803) or (HGNC:4801 and HGNC:4803 and HGNC:88) or (HGNC:4801 and HGNC:4803 and HGNC:89) or (HGNC:4801 and HGNC:4803 and HGNC:92).
- coenzyme A(4-) + docosa-4,7,10,13,16-pentaenoyl coenzyme A + FAD + H2O + NAD(1-) + NADPH(4-) -> acetyl-CoA(4-) + arachidonoyl-CoA(4-) + FADH2(2-) + NADH(2-) + NADP(3-) in the mitochondrion. Beta oxidation of long chain fatty acid, encoded by (HGNC:14601 and HGNC:21497 and HGNC:2753 and HGNC:4801 and HGNC:4803) or (HGNC:14601 and HGNC:2753 and HGNC:30211 and HGNC:4801 and HGNC:4803) or (HGNC:14601 and HGNC:2753 and HGNC:4801 and HGNC:4803 and HGNC:88) or (HGNC:14601 and HGNC:2753 and HGNC:4801 and HGNC:4803 and HGNC:92) or (HGNC:21497 and HGNC:2703 and HGNC:2753 and HGNC:4801 and HGNC:4803) or (HGNC:2703 and HGNC:2753 and HGNC:30211 and HGNC:4801 and HGNC:4803) or (HGNC:2703 and HGNC:2753 and HGNC:4801 and HGNC:4803 and HGNC:88) or (HGNC:2703 and HGNC:2753 and HGNC:4801 and HGNC:4803 and HGNC:92).